Pathway: Biosynthesis of amino acids - Diaphorobacter sp. MNS-0
KEGG pathway dim01230
Organism: Diaphorobacter sp. MNS-0 (Prokaryotes > Bacteria > Betaproteobacteria > Diaphorobacter)
Genes are placed on KEGG's reference pathway by orthology. The organism may not use every step.
Only part of this genome's gene assignments is listed here.
Class: Pathway map

This map presents a modular architecture of the biosynthesis pathways of twenty amino acids, which may be viewed as consisting of the core part and its extensions. The core part is the KEGG module for conversion of three-carbon compounds from glyceraldehyde-3P to pyruvate, together with the pathways around serine and glycine. This KEGG module is the most conserved one in the KEGG MODULE database and is found in almost all the completely sequenced genomes. The extensions are the pathways containing the reaction modules RM001, RM033, RM032, and RM002 for biosynthesis of branched-chain amino acids (left) and basic amino acids (bottom), and the pathways for biosynthesis of histidine and aromatic amino acids (top right). It is interesting to note that the so-called essential amino acids that cannot be synthesized in human and other organisms generally appear in these extensions. Furthermore, the bottom extension of basic amino acids appears to be most divergent containing multiple pathways for lysine biosynthesis and multiple gene sets for arginine biosynthesis.

Lysine biosynthesis, succinyl-DAP pathway, aspartate => lysine (module M00016, complete in this genome)
1) L-Aspartate => 4-Phospho-L-aspartate. Reaction R00480.
2) 4-Phospho-L-aspartate => L-Aspartate 4-semialdehyde. L-Aspartate 4-semialdehyde + Orthophosphate + NADP+ <=> 4-Phospho-L-aspartate + NADPH + H+ (R02291, EC 1.2.1.11). Catalysed by aspartate-semialdehyde dehydrogenase: asd (K2L43_13840).
3) L-Aspartate 4-semialdehyde => (2S,4S)-4-Hydroxy-2,3,4,5-tetrahydrodipicolinate. L-Aspartate 4-semialdehyde + Pyruvate <=> (2S,4S)-4-Hydroxy-2,3,4,5-tetrahydrodipicolinate + H2O (R10147, EC 4.3.3.7). Catalysed by 4-hydroxy-tetrahydrodipicolinate synthase: dapA (K2L43_05195).
4) (2S,4S)-4-Hydroxy-2,3,4,5-tetrahydrodipicolinate => 2,3,4,5-Tetrahydrodipicolinate. 2,3,4,5-Tetrahydrodipicolinate + NAD+ + H2O <=> (2S,4S)-4-Hydroxy-2,3,4,5-tetrahydrodipicolinate + NADH + H+ (R04198, EC 1.17.1.8). Catalysed by 4-hydroxy-tetrahydrodipicolinate reductase: dapB (K2L43_17355). Alternatively: 2,3,4,5-Tetrahydrodipicolinate + NADP+ + H2O <=> (2S,4S)-4-Hydroxy-2,3,4,5-tetrahydrodipicolinate + NADPH + H+ (R04199, EC 1.17.1.8). Catalysed by 4-hydroxy-tetrahydrodipicolinate reductase: dapB.
5) 2,3,4,5-Tetrahydrodipicolinate => N-Succinyl-2-L-amino-6-oxoheptanedioate. Succinyl-CoA + 2,3,4,5-Tetrahydrodipicolinate + H2O <=> CoA + N-Succinyl-2-L-amino-6-oxoheptanedioate (R04365, EC 2.3.1.117). Catalysed by 2,3,4,5-tetrahydropyridine-2,6-dicarboxylate N-succinyltransferase: dapD (K2L43_09315).
6) N-Succinyl-2-L-amino-6-oxoheptanedioate => N-Succinyl-LL-2,6-diaminoheptanedioate. N-Succinyl-LL-2,6-diaminoheptanedioate + 2-Oxoglutarate <=> N-Succinyl-2-L-amino-6-oxoheptanedioate + L-Glutamate (R04475, EC 2.6.1.17). Catalysed by N-succinyldiaminopimelate aminotransferase: dapC (K2L43_09320).
7) N-Succinyl-LL-2,6-diaminoheptanedioate => LL-2,6-Diaminoheptanedioate. N-Succinyl-LL-2,6-diaminoheptanedioate + H2O <=> Succinate + LL-2,6-Diaminoheptanedioate (R02734, EC 3.5.1.18). Catalysed by succinyl-diaminopimelate desuccinylase: dapE (K2L43_09305).
8) LL-2,6-Diaminoheptanedioate <=> meso-2,6-Diaminoheptanedioate (R02735, EC 5.1.1.7). Catalysed by diaminopimelate epimerase: dapF (K2L43_16120).
9) meso-2,6-Diaminoheptanedioate => L-Lysine. meso-2,6-Diaminoheptanedioate <=> L-Lysine + CO2 (R00451, EC 4.1.1.20). Catalysed by diaminopimelate decarboxylase: lysA (K2L43_03790).

Valine/isoleucine biosynthesis, pyruvate => valine / 2-oxobutanoate => isoleucine (module M00019, complete in this genome)
1) Pyruvate => (S)-2-Acetolactate. (S)-2-Acetolactate + CO2 <=> 2 Pyruvate (R00226, EC 2.2.1.6). Catalysed by acetolactate synthase I/III small subunit: ilvN (K2L43_10815).
2) (S)-2-Acetolactate <=> 3-Hydroxy-3-methyl-2-oxobutanoic acid (R05071, EC 1.1.1.86). Catalysed by ketol-acid reductoisomerase: ilvC (K2L43_10810).
3) 3-Hydroxy-3-methyl-2-oxobutanoic acid => (R)-2,3-Dihydroxy-3-methylbutanoate. (R)-2,3-Dihydroxy-3-methylbutanoate + NADP+ <=> 3-Hydroxy-3-methyl-2-oxobutanoic acid + NADPH + H+ (R04440, EC 1.1.1.86). Catalysed by ketol-acid reductoisomerase: ilvC.
* Alternative to steps 2-3: (S)-2-Acetolactate => (R)-2,3-Dihydroxy-3-methylbutanoate. (R)-2,3-Dihydroxy-3-methylbutanoate + NADP+ <=> (S)-2-Acetolactate + NADPH + H+ (R04439, EC 1.1.1.86). Catalysed by ketol-acid reductoisomerase: ilvC.
4) (R)-2,3-Dihydroxy-3-methylbutanoate => 3-Methyl-2-oxobutanoic acid. (R)-2,3-Dihydroxy-3-methylbutanoate <=> 3-Methyl-2-oxobutanoic acid + H2O (R04441, EC 4.2.1.9). Catalysed by dihydroxy-acid dehydratase: ilvD (K2L43_05490), ilvD (K2L43_05495).
5) 3-Methyl-2-oxobutanoic acid <=> L-Valine. Reaction R01214.
6) New starting compound: 2-Oxobutanoate => (S)-2-Aceto-2-hydroxybutanoate. Pyruvate + 2-Oxobutanoate <=> (S)-2-Aceto-2-hydroxybutanoate + CO2 (R08648, EC 2.2.1.6). Catalysed by acetolactate synthase I/III small subunit: ilvN.
7) (S)-2-Aceto-2-hydroxybutanoate <=> (R)-3-Hydroxy-3-methyl-2-oxopentanoate (R05069, EC 1.1.1.86). Catalysed by ketol-acid reductoisomerase: ilvC.
8) (R)-3-Hydroxy-3-methyl-2-oxopentanoate => (R)-2,3-Dihydroxy-3-methylpentanoate. (R)-2,3-Dihydroxy-3-methylpentanoate + NADP+ <=> (R)-3-Hydroxy-3-methyl-2-oxopentanoate + NADPH + H+ (R05068, EC 1.1.1.86). Catalysed by ketol-acid reductoisomerase: ilvC.
9) (R)-2,3-Dihydroxy-3-methylpentanoate => (S)-3-Methyl-2-oxopentanoic acid. (R)-2,3-Dihydroxy-3-methylpentanoate <=> (S)-3-Methyl-2-oxopentanoic acid + H2O (R05070, EC 4.2.1.9). Catalysed by dihydroxy-acid dehydratase: ilvD.
10) (S)-3-Methyl-2-oxopentanoic acid <=> L-Isoleucine. Reaction R02199.

Shikimate pathway, phosphoenolpyruvate + erythrose-4P => chorismate (module M00022, complete in this genome)
1) Phosphoenolpyruvate + D-Erythrose 4-phosphate => 2-Dehydro-3-deoxy-D-arabino-heptonate 7-phosphate. Phosphoenolpyruvate + D-Erythrose 4-phosphate + H2O <=> 2-Dehydro-3-deoxy-D-arabino-heptonate 7-phosphate + Orthophosphate (R01826, EC 2.5.1.54). Catalysed by 3-deoxy-7-phosphoheptulonate synthase: K2L43_00105.
2) 2-Dehydro-3-deoxy-D-arabino-heptonate 7-phosphate => 3-Dehydroquinate. 2-Dehydro-3-deoxy-D-arabino-heptonate 7-phosphate <=> 3-Dehydroquinate + Orthophosphate (R03083, EC 4.2.3.4). Catalysed by 3-dehydroquinate synthase: aroB (K2L43_03845).
3) 3-Dehydroquinate => 3-Dehydroshikimate. 3-Dehydroquinate <=> 3-Dehydroshikimate + H2O (R03084, EC 4.2.1.10). Catalysed by 3-dehydroquinate dehydratase II: aroQ (K2L43_11540).
4) 3-Dehydroshikimate => Shikimate. Shikimate + NADP+ <=> 3-Dehydroshikimate + NADPH + H+ (R02413, EC 1.1.1.25). Catalysed by shikimate dehydrogenase: aroE (K2L43_15960).
5) Shikimate => Shikimate 3-phosphate. Reaction R02412.
6) Shikimate 3-phosphate => 5-O-(1-Carboxyvinyl)-3-phosphoshikimate. Reaction R03460.
7) 5-O-(1-Carboxyvinyl)-3-phosphoshikimate => Chorismate. 5-O-(1-Carboxyvinyl)-3-phosphoshikimate <=> Chorismate + Orthophosphate (R01714, EC 4.2.3.5). Catalysed by chorismate synthase: aroC (K2L43_11295).

Histidine biosynthesis, PRPP => histidine (module M00026, complete in this genome)
1) 5-Phospho-alpha-D-ribose 1-diphosphate => 1-(5-Phospho-D-ribosyl)-ATP. 1-(5-Phospho-D-ribosyl)-ATP + Diphosphate <=> ATP + 5-Phospho-alpha-D-ribose 1-diphosphate (R01071, EC 2.4.2.17). Catalysed by ATP phosphoribosyltransferase: hisG (K2L43_03955).
2) 1-(5-Phospho-D-ribosyl)-ATP => Phosphoribosyl-AMP. Reaction R04035.
3) Phosphoribosyl-AMP => 5-(5-Phospho-D-ribosylaminoformimino)-1-(5-phosphoribosyl)-imidazole-4-carboxamide. Phosphoribosyl-AMP + H2O <=> 5-(5-Phospho-D-ribosylaminoformimino)-1-(5-phosphoribosyl)-imidazole-4-carboxamide (R04037, EC 3.5.4.19). Catalysed by phosphoribosyl-AMP cyclohydrolase: hisI (K2L43_04040).
4) 5-(5-Phospho-D-ribosylaminoformimino)-1-(5-phosphoribosyl)-imidazole-4-carboxamide <=> N-(5'-Phospho-D-1'-ribulosylformimino)-5-amino-1-(5''-phospho-D-ribosyl)-4-imidazolecarboxamide (R04640, EC 5.3.1.16). Catalysed by phosphoribosylformimino-5-aminoimidazole carboxamide ribotide isomerase: hisA (K2L43_03985).
5) N-(5'-Phospho-D-1'-ribulosylformimino)-5-amino-1-(5''-phospho-D-ribosyl)-4-imidazolecarboxamide => D-erythro-1-(Imidazol-4-yl)glycerol 3-phosphate. N-(5'-Phospho-D-1'-ribulosylformimino)-5-amino-1-(5''-phospho-D-ribosyl)-4-imidazolecarboxamide + L-Glutamine <=> D-erythro-1-(Imidazol-4-yl)glycerol 3-phosphate + 1-(5'-Phosphoribosyl)-5-amino-4-imidazolecarboxamide + L-Glutamate (R04558, EC 4.3.2.10). Catalysed by imidazole glycerol-phosphate synthase subunit HisF: hisF (K2L43_04035); imidazole glycerol-phosphate synthase subunit HisH: hisH (K2L43_03980).
6) D-erythro-1-(Imidazol-4-yl)glycerol 3-phosphate => 3-(Imidazol-4-yl)-2-oxopropyl phosphate. D-erythro-1-(Imidazol-4-yl)glycerol 3-phosphate <=> 3-(Imidazol-4-yl)-2-oxopropyl phosphate + H2O (R03457, EC 4.2.1.19). Catalysed by imidazoleglycerol-phosphate dehydratase: hisB (K2L43_03975).
7) 3-(Imidazol-4-yl)-2-oxopropyl phosphate => L-Histidinol phosphate. Reaction R03243.
8) L-Histidinol phosphate => L-Histidinol. Reaction R03013.
9) L-Histidinol => L-Histidinal. L-Histidinol + NAD+ <=> L-Histidinal + NADH + H+ (R03012, EC 1.1.1.23). Catalysed by histidinol dehydrogenase: hisD (K2L43_03960).
10) L-Histidinal => L-Histidine. L-Histidinal + H2O + NAD+ <=> L-Histidine + NADH + H+ (R01163, EC 1.1.1.23). Catalysed by histidinol dehydrogenase: hisD.

Glycolysis, core module involving three-carbon compounds (module M00002, complete in this genome)
1) Glycerone phosphate <=> D-Glyceraldehyde 3-phosphate. D-Glyceraldehyde 3-phosphate <=> Glycerone phosphate (R01015, EC 5.3.1.1). Catalysed by triosephosphate isomerase (TIM): tpiA (K2L43_04915).
2) D-Glyceraldehyde 3-phosphate <=> 3-Phospho-D-glyceroyl phosphate. D-Glyceraldehyde 3-phosphate + Orthophosphate + NAD+ <=> 3-Phospho-D-glyceroyl phosphate + NADH + H+ (R01061, EC 1.2.1.12). Catalysed by glyceraldehyde 3-phosphate dehydrogenase (phosphorylating): gap (K2L43_17585).
3) 3-Phospho-D-glyceroyl phosphate <=> 3-Phospho-D-glycerate. Reaction R01512.
4) 3-Phospho-D-glycerate <=> 2-Phospho-D-glycerate. 2-Phospho-D-glycerate <=> 3-Phospho-D-glycerate (R01518, EC 5.4.2.11). Catalysed by 2,3-bisphosphoglycerate-dependent phosphoglycerate mutase: gpmA (K2L43_15120).
5) 2-Phospho-D-glycerate <=> Phosphoenolpyruvate. 2-Phospho-D-glycerate <=> Phosphoenolpyruvate + H2O (R00658, EC 4.2.1.11). Catalysed by enolase 1/2/3: eno (K2L43_05130).
6) Phosphoenolpyruvate => Pyruvate. ATP + Pyruvate <=> ADP + Phosphoenolpyruvate (R00200, EC 2.7.1.40). Catalysed by pyruvate kinase: pyk (K2L43_17525).

Pentose phosphate pathway, non-oxidative phase, fructose-6P => ribose-5P (module M00007, complete in this genome)
1) D-Fructose 6-phosphate + D-Glyceraldehyde 3-phosphate <=> D-Erythrose 4-phosphate + D-Xylulose 5-phosphate (R01067, EC 2.2.1.1). Catalysed by transketolase: tkt (K2L43_17580).
2) D-Erythrose 4-phosphate + D-Fructose 6-phosphate <=> Sedoheptulose 7-phosphate + D-Glyceraldehyde 3-phosphate. Sedoheptulose 7-phosphate + D-Glyceraldehyde 3-phosphate <=> D-Erythrose 4-phosphate + D-Fructose 6-phosphate (R08575, EC 2.2.1.2). Catalysed by transaldolase: tal (K2L43_03695).
3) Sedoheptulose 7-phosphate + D-Glyceraldehyde 3-phosphate <=> D-Ribose 5-phosphate + D-Xylulose 5-phosphate (R01641, EC 2.2.1.1). Catalysed by transketolase: tkt.
4) D-Xylulose 5-phosphate <=> D-Ribulose 5-phosphate. D-Ribulose 5-phosphate <=> D-Xylulose 5-phosphate (R01529, EC 5.1.3.1). Catalysed by ribulose-phosphate 3-epimerase: rpe (K2L43_01985).
5) D-Ribulose 5-phosphate <=> D-Ribose 5-phosphate. D-Ribose 5-phosphate <=> D-Ribulose 5-phosphate (R01056, EC 5.3.1.6). Catalysed by ribose 5-phosphate isomerase A: rpiA (K2L43_09095), rpiA (K2L43_18800).

Tryptophan biosynthesis, chorismate => tryptophan (module M00023, complete in this genome)
1) Chorismate => Anthranilate. Chorismate + Ammonia <=> Anthranilate + Pyruvate + H2O (R00985, EC 4.1.3.27). Catalysed by anthranilate synthase component I: trpE (K2L43_02010). Alternatively: Chorismate + L-Glutamine <=> Anthranilate + Pyruvate + L-Glutamate (R00986, EC 4.1.3.27). Catalysed by anthranilate synthase component I: trpE.
2) Anthranilate => N-(5-Phospho-D-ribosyl)anthranilate. Reaction R01073.
3) N-(5-Phospho-D-ribosyl)anthranilate => 1-(2-Carboxyphenylamino)-1-deoxy-D-ribulose 5-phosphate. Reaction R03509.
4) 1-(2-Carboxyphenylamino)-1-deoxy-D-ribulose 5-phosphate => Indoleglycerol phosphate. 1-(2-Carboxyphenylamino)-1-deoxy-D-ribulose 5-phosphate <=> Indoleglycerol phosphate + CO2 + H2O (R03508, EC 4.1.1.48). Catalysed by indole-3-glycerol phosphate synthase: trpC (K2L43_02035).
5) Indoleglycerol phosphate => L-Tryptophan. L-Serine + Indoleglycerol phosphate <=> L-Tryptophan + D-Glyceraldehyde 3-phosphate + H2O (R02722, EC 4.2.1.20). Catalysed by tryptophan synthase alpha chain: trpA (K2L43_13865).

Serine biosynthesis, glycerate-3P => serine (module M00020, complete in this genome)
1) 3-Phospho-D-glycerate <=> 3-Phosphonooxypyruvate. 3-Phospho-D-glycerate + NAD+ <=> 3-Phosphonooxypyruvate + NADH + H+ (R01513, EC 1.1.1.95). Catalysed by D-3-phosphoglycerate dehydrogenase / 2-oxoglutarate reductase: K2L43_10070.
2) 3-Phosphonooxypyruvate <=> O-Phospho-L-serine. O-Phospho-L-serine + 2-Oxoglutarate <=> 3-Phosphonooxypyruvate + L-Glutamate (R04173, EC 2.6.1.52). Catalysed by phosphoserine aminotransferase: serC (K2L43_07905).
3) O-Phospho-L-serine => L-Serine. O-Phospho-L-serine + H2O <=> L-Serine + Orthophosphate (R00582, EC 3.1.3.3). Catalysed by phosphoserine phosphatase: serB (K2L43_13475).

Ornithine biosynthesis, glutamate => ornithine (module M00028, complete in this genome)
1) L-Glutamate => N-Acetyl-L-glutamate. Acetyl-CoA + L-Glutamate <=> CoA + N-Acetyl-L-glutamate (R00259, EC 2.3.1.1). Catalysed by amino-acid N-acetyltransferase: argA (K2L43_08545).
2) N-Acetyl-L-glutamate => N-Acetyl-L-glutamate 5-phosphate. ATP + N-Acetyl-L-glutamate <=> ADP + N-Acetyl-L-glutamate 5-phosphate (R02649, EC 2.7.2.8). Catalysed by acetylglutamate kinase: argB (K2L43_03165).
3) N-Acetyl-L-glutamate 5-phosphate => N-Acetyl-L-glutamate 5-semialdehyde. N-Acetyl-L-glutamate 5-semialdehyde + Orthophosphate + NADP+ <=> N-Acetyl-L-glutamate 5-phosphate + NADPH + H+ (R03443, EC 1.2.1.38). Catalysed by N-acetyl-gamma-glutamyl-phosphate reductase: argC (K2L43_18040).
4) N-Acetyl-L-glutamate 5-semialdehyde => N-Acetylornithine. Reaction R02283.
5) N-Acetylornithine => L-Ornithine. Reaction R00669 or R02282.

Arginine biosynthesis, ornithine => arginine (module M00844, complete in this genome)
1) Carbamoyl phosphate + L-Ornithine => L-Citrulline. Carbamoyl phosphate + L-Ornithine <=> Orthophosphate + L-Citrulline (R01398, EC 2.1.3.3). Catalysed by ornithine carbamoyltransferase: argF (K2L43_13095).
2) L-Citrulline + L-Aspartate => N-(L-Arginino)succinate. ATP + L-Citrulline + L-Aspartate <=> AMP + Diphosphate + N-(L-Arginino)succinate (R01954, EC 6.3.4.5). Catalysed by argininosuccinate synthase: argG (K2L43_11645).
3) N-(L-Arginino)succinate => L-Arginine + Fumarate. N-(L-Arginino)succinate <=> Fumarate + L-Arginine (R01086, EC 4.3.2.1). Catalysed by argininosuccinate lyase: argH (K2L43_14275).

Phenylalanine biosynthesis, chorismate => phenylpyruvate => phenylalanine (module M00024, complete in this genome)
1) Chorismate <=> Prephenate (R01715, EC 5.4.99.5). Catalysed by chorismate mutase / prephenate dehydratase: pheA (K2L43_07900).
2) Prephenate => Phenylpyruvate. Prephenate <=> Phenylpyruvate + H2O + CO2 (R01373, EC 4.2.1.51). Catalysed by chorismate mutase / prephenate dehydratase: pheA.
3) Phenylpyruvate => L-Phenylalanine. Reaction R00694.

Citrate cycle, first carbon oxidation, oxaloacetate => 2-oxoglutarate (module M00010, complete in this genome)
1) Oxaloacetate + Acetyl-CoA => Citrate. Citrate + CoA <=> Acetyl-CoA + H2O + Oxaloacetate (R00351, EC 2.3.3.5). Catalysed by 2-methylcitrate synthase: prpC (K2L43_11410).
2) Citrate => Isocitrate. Citrate <=> cis-Aconitate + H2O (R01325, EC 4.2.1.3). Catalysed by aconitate hydratase 2 / 2-methylisocitrate dehydratase: acnB (K2L43_11875). Then: Isocitrate <=> cis-Aconitate + H2O (R01900, EC 4.2.1.3). Catalysed by aconitate hydratase 2 / 2-methylisocitrate dehydratase: acnB. Alternatively: Citrate <=> Isocitrate (R01324, EC 4.2.1.3). Catalysed by aconitate hydratase 2 / 2-methylisocitrate dehydratase: acnB.
3) Isocitrate => 2-Oxoglutarate. Reaction R01899 then R00268 or R00267 or R00709.

Proline biosynthesis, glutamate => proline (module M00015, complete in this genome)
1) L-Glutamate => L-Glutamyl 5-phosphate. ATP + L-Glutamate <=> ADP + L-Glutamyl 5-phosphate (R00239, EC 2.7.2.11). Catalysed by glutamate 5-kinase: proB (K2L43_04415).
2) L-Glutamyl 5-phosphate => L-Glutamate 5-semialdehyde. Reaction R03313.
3) L-Glutamate 5-semialdehyde => (S)-1-Pyrroline-5-carboxylate. L-Glutamate 5-semialdehyde <=> (S)-1-Pyrroline-5-carboxylate + H2O (R03314). Non-enzymatic.
4) (S)-1-Pyrroline-5-carboxylate => L-Proline. L-Proline + NADP+ <=> (S)-1-Pyrroline-5-carboxylate + NADPH + H+ (R01251, EC 1.5.1.2). Catalysed by pyrroline-5-carboxylate reductase: proC (K2L43_02090).

Threonine biosynthesis, aspartate => homoserine => threonine (module M00018, partly present)
1) L-Aspartate => 4-Phospho-L-aspartate. Reaction R00480.
2) 4-Phospho-L-aspartate => L-Aspartate 4-semialdehyde. Reaction R02291 (asd), as in step 2 of module M00016.
3) L-Aspartate 4-semialdehyde => L-Homoserine. Reaction R01773 or R01775.
4) L-Homoserine => O-Phospho-L-homoserine. ATP + L-Homoserine <=> ADP + O-Phospho-L-homoserine (R01771, EC 2.7.1.39). Catalysed by homoserine kinase type II: K2L43_14315.
5) O-Phospho-L-homoserine => L-Threonine. O-Phospho-L-homoserine + H2O <=> L-Threonine + Orthophosphate (R01466, EC 4.2.3.1). Catalysed by threonine synthase: thrC (K2L43_13690).

Isoleucine biosynthesis, pyruvate => 2-oxobutanoate (module M00535, partly present)
1) Pyruvate => (R)-2-Methylmalate. Reaction R07399.
2) (R)-2-Methylmalate => 2-Methylmaleate. (R)-2-Methylmalate <=> 2-Methylmaleate + H2O (R03896, EC 4.2.1.35). Catalysed by 3-isopropylmalate/(R)-2-methylmalate dehydratase large subunit: leuC (K2L43_13810); 3-isopropylmalate/(R)-2-methylmalate dehydratase small subunit: leuD (K2L43_13825).
3) 2-Methylmaleate => D-erythro-3-Methylmalate. 2-Methylmaleate + H2O <=> D-erythro-3-Methylmalate (R03898, EC 4.2.1.35). Catalysed by 3-isopropylmalate/(R)-2-methylmalate dehydratase large subunit: leuC; 3-isopropylmalate/(R)-2-methylmalate dehydratase small subunit: leuD.
4) D-erythro-3-Methylmalate => 2-Oxobutanoate. 2-Oxobutanoate + CO2 + NADH + H+ <=> D-erythro-3-Methylmalate + NAD+ (R00994, EC 1.1.1.85). Catalysed by 3-isopropylmalate dehydrogenase: leuB (K2L43_13830).

Further reactions
* L-Homoserine => O-Succinyl-L-homoserine. Succinyl-CoA + L-Homoserine <=> CoA + O-Succinyl-L-homoserine (R01777, EC 2.3.1.46). Catalysed by homoserine O-acetyltransferase/O-succinyltransferase: K2L43_18410.
* L-Homocysteine => L-Methionine. 5-Methyltetrahydropteroyltri-L-glutamate + L-Homocysteine <=> Tetrahydropteroyltri-L-glutamate + L-Methionine (R04405, EC 2.1.1.14). Catalysed by 5-methyltetrahydropteroyltriglutamate--homocysteine methyltransferase: metE (K2L43_11435).
* L-Threonine => 2-Oxobutanoate. L-Threonine <=> 2-Oxobutanoate + Ammonia (R00996, EC 4.3.1.19). Catalysed by threonine dehydratase: K2L43_00515.
* L-Methionine => S-Adenosyl-L-methionine. Orthophosphate + Diphosphate + S-Adenosyl-L-methionine <=> ATP + L-Methionine + H2O (R00177, EC 2.5.1.6). Catalysed by S-adenosylmethionine synthetase: metK (K2L43_03735).
* L-Arginine => L-Ornithine + Urea. L-Arginine + H2O <=> L-Ornithine + Urea (R00551, EC 3.5.3.1). Catalysed by arginase: rocF (K2L43_01425).
* D-Fructose 1,6-bisphosphate <=> D-Glyceraldehyde 3-phosphate. D-Fructose 1,6-bisphosphate <=> Glycerone phosphate + D-Glyceraldehyde 3-phosphate (R01068, EC 4.1.2.13). Catalysed by fructose-bisphosphate aldolase, class II: fba (K2L43_17520).
* L-Arogenate => L-Phenylalanine. L-Arogenate <=> L-Phenylalanine + H2O + CO2 (R00691, EC 4.2.1.51). Catalysed by chorismate mutase / prephenate dehydratase: pheA.
* L-Serine => O-Acetyl-L-serine. L-Serine + Acetyl-CoA <=> O-Acetyl-L-serine + CoA (R00586, EC 2.3.1.30). Catalysed by serine O-acetyltransferase: cysE (K2L43_05380).
* alpha-Isopropylmalate => (2R,3S)-3-Isopropylmalate. (2R,3S)-3-Isopropylmalate <=> alpha-Isopropylmalate (R10170, EC 4.2.1.33). Catalysed by 3-isopropylmalate/(R)-2-methylmalate dehydratase large subunit: leuC; 3-isopropylmalate/(R)-2-methylmalate dehydratase small subunit: leuD.
* (2R,3S)-3-Isopropylmalate => 4-Methyl-2-oxopentanoate. (2R,3S)-3-Isopropylmalate + NAD+ <=> 4-Methyl-2-oxopentanoate + CO2 + NADH + H+ (R10052, EC 1.1.1.85). Catalysed by 3-isopropylmalate dehydrogenase: leuB.
* L-Glutamate => L-Glutamine. ATP + L-Glutamate + Ammonia <=> ADP + Orthophosphate + L-Glutamine (R00253, EC 6.3.1.2). Catalysed by glutamine synthetase: glnA (K2L43_06100).
* L-Serine => Pyruvate. L-Serine <=> Pyruvate + Ammonia (R00220, EC 4.3.1.19). Catalysed by threonine dehydratase: K2L43_00515.
* (S)-1-Pyrroline-5-carboxylate => L-Proline. L-Proline + NAD+ <=> (S)-1-Pyrroline-5-carboxylate + NADH + H+ (R01248, EC 1.5.1.2). Catalysed by pyrroline-5-carboxylate reductase: proC.
* L-Phenylalanine => L-Tyrosine. Tetrahydrobiopterin + L-Phenylalanine + Oxygen <=> Dihydrobiopterin + L-Tyrosine + H2O (R01795, EC 1.14.16.1). Catalysed by phenylalanine-4-hydroxylase: phhA (K2L43_02805).
* O-Acetyl-L-serine => S-Sulfo-L-cysteine. O-Acetyl-L-serine + Thiosulfate <=> S-Sulfo-L-cysteine + Acetate (R03132, EC 2.5.1.144). Catalysed by S-sulfo-L-cysteine synthase (O-acetyl-L-serine-dependent): cysM (K2L43_12425).
* L-Histidinol => L-Histidine. L-Histidinol + 2 NAD+ + H2O <=> L-Histidine + 2 NADH + 2 H+ (R01158, EC 1.1.1.23). Catalysed by histidinol dehydrogenase: hisD.

Modules complete in this genome
* Lysine biosynthesis, DAP dehydrogenase pathway, aspartate => lysine (M00526)
* Valine/isoleucine biosynthesis, pyruvate => valine / 2-oxobutanoate => isoleucine (M00019)
* Serine biosynthesis, glycerate-3P => serine (M00020)
* Cysteine biosynthesis, serine => cysteine (M00021)
* Shikimate pathway, phosphoenolpyruvate + erythrose-4P => chorismate (M00022)
* Tryptophan biosynthesis, chorismate => tryptophan (M00023)
* Phenylalanine biosynthesis, chorismate => phenylpyruvate => phenylalanine (M00024)
* Tyrosine biosynthesis, chorismate => HPP => tyrosine (M00025)
* Histidine biosynthesis, PRPP => histidine (M00026)
* Ornithine biosynthesis, glutamate => ornithine (M00028)
* Citrate cycle, first carbon oxidation, oxaloacetate => 2-oxoglutarate (M00010)
* Glycolysis, core module involving three-carbon compounds (M00002)
* Pentose phosphate pathway, non-oxidative phase, fructose-6P => ribose-5P (M00007)
* Proline biosynthesis, glutamate => proline (M00015)
* Lysine biosynthesis, succinyl-DAP pathway, aspartate => lysine (M00016)
* Isoleucine biosynthesis, threonine => 2-oxobutanoate => isoleucine (M00570)
* Leucine biosynthesis, 2-oxoisovalerate => 2-oxoisocaproate (M00432)
* Arginine biosynthesis, ornithine => arginine (M00844)
